Aromatic Acid Breakdown in an organism or community that the file does not name
Subsystem of MYb375 (Mvgnu/glyclact), a genome-scale metabolic model of an organism or community that the file does not name. It holds 4 reactions and 4 genes.
The model file names no subsystems; reactions are grouped by the subsystem or pathway that their identifiers have in BiGG, VMH, KEGG or MetaCyc, so a group may be only a fragment of its pathway.

- 3 Hydroxyphenylacetic acid C8H8O3 [periplasm] + H+ [periplasm] → 3 Hydroxyphenylacetic acid C8H8O3 [cytosol] + H+ [cytosol]. HPA permease, no gene assigned.
- 3 Hydroxyphenylacetic acid C8H8O3 + H+ + NADH + O2 → 3-4-Dihydroxyphenylacetate + H2O + NAD+ in the cytosol. HPA monooxygenase (EC 1.14.13.3, 1.14.14.9), no gene assigned.
- 5-Carboxy-2-oxohept-3-enedioate + H+ → 2-Hydroxyhepta-2-4-dienedioate + CO2 in the cytosol. OPET decarboxylase, encoded by NOEGBLFC_03606.
- Phenylacetic acid [extracellular space] ⇌ Phenylacetic acid [periplasm]. Phenylacetic acid transport via outer membrane porin, encoded by NOEGBLFC_00861 or NOEGBLFC_01801 or NOEGBLFC_04128.

Genes: NOEGBLFC_03606, NOEGBLFC_00861, NOEGBLFC_01801, NOEGBLFC_04128